Fructose and mannose metabolism in Rhodotorula toruloides NP11
Subsystem of Rhodosporidium toruloides-GEM_v1.3.0 (ranaabarghout/kinGEMs), a genome-scale metabolic model of Rhodotorula toruloides NP11. It holds 20 reactions and 15 genes.
The model file names no subsystems; reactions are grouped by the subsystem or pathway that their identifiers have in BiGG, VMH, KEGG or MetaCyc, so a group may be only a fragment of its pathway.

1. D-fructose 1-phosphate D-glyceraldehyde-3-phosphate-lyase, EC 4.1.2.13
   D-fructose 1-phosphate -> D-glyceraldehyde + dihydroxyacetone phosphate  (cytoplasm)
   Genes: RHTO_03043
   Note: Included by getModelFromHomology

2. triose-phosphate isomerase, EC 5.3.1.1
   dihydroxyacetone phosphate -> glyceraldehyde 3-phosphate  (cytoplasm)
   Genes: RHTO_01329
   Note: Included by getModelFromHomology

3. D-sorbitol dehydrogenase (D-fructose producing), EC 1.1.1.14
   D-glucitol + NAD -> D-fructose + H+ + NADH  (cytoplasm)
   Genes: RHTO_01629 or RHTO_01970
   Note: Included by getModelFromHomology

4. hexokinase (D-fructose:ATP), EC 2.7.1.1
   ATP + D-fructose -> ADP + D-fructose 6-phosphate + H+  (cytoplasm)
   Genes: RHTO_06072 or RHTO_06870
   Note: Included by getModelFromHomology

5. 6-phosphofructo-2-kinase, EC 2.7.1.105
   ATP + D-fructose 6-phosphate -> ADP + beta-D-fructose 2,6-bisphosphate + H+  (cytoplasm)
   Genes: RHTO_02818
   Note: Included by getModelFromHomology

6. fructose-2,6-bisphosphate 2-phosphatase, EC 3.1.3.46
   beta-D-fructose 2,6-bisphosphate + H2O -> D-fructose 6-phosphate + phosphate  (cytoplasm)
   Genes: RHTO_00056 or RHTO_02818
   Note: Included by getModelFromHomology

7. phosphofructokinase, EC 2.7.1.11
   ATP + D-fructose 6-phosphate -> ADP + D-fructose 1,6-bisphosphate + H+  (cytoplasm)
   Genes: RHTO_00494
   Note: Included by getModelFromHomology

8. fructose-bisphosphatase, EC 3.1.3.11
   D-fructose 1,6-bisphosphate + H2O -> D-fructose 6-phosphate + phosphate  (cytoplasm)
   Genes: RHTO_03046
   Note: Included by getModelFromHomology

9. fructose-bisphosphate aldolase, EC 4.1.2.13
   D-fructose 1,6-bisphosphate -> dihydroxyacetone phosphate + glyceraldehyde 3-phosphate  (cytoplasm)
   Genes: RHTO_03043
   Note: Included by getModelFromHomology

10. dihydroxyacetone kinase, EC 2.7.1.28, 2.7.1.29
   ATP + glycerone -> ADP + dihydroxyacetone phosphate + H+  (cytoplasm)
   Genes: RHTO_04669
   Note: Included by getModelFromHomology

11. hexokinase (D-glucose:ATP), EC 2.7.1.1, 2.7.1.2
   ATP + D-glucose -> ADP + D-glucose 6-phosphate + H+  (cytoplasm)
   Genes: RHTO_06072 or RHTO_06870
   Note: Included by getModelFromHomology

12. hexokinase (D-mannose:ATP), EC 2.7.1.1
   ATP + D-mannose -> ADP + D-mannose 6-phosphate + H+  (cytoplasm)
   Genes: RHTO_06072 or RHTO_06870
   Note: Included by getModelFromHomology

13. mannose-6-phosphate isomerase, EC 5.3.1.8
   D-mannose 6-phosphate -> D-fructose 6-phosphate  (cytoplasm)
   Genes: RHTO_04622
   Note: Included by getModelFromHomology

14. L-sorbitol dehydrogenase (L-sorbose-producing), EC 1.1.1.14
   L-glucitol + NAD -> H+ + L-sorbose + NADH  (cytoplasm)
   Genes: RHTO_01970
   Note: Included by getModelFromHomology

15. mannose-1-phosphate guanylyltransferase, EC 2.7.7.13
   D-mannose 1-phosphate + GTP + H+ -> diphosphate + GDP-alpha-D-mannose  (cytoplasm)
   Genes: RHTO_02463
   Note: Included by getModelFromHomology

16. phosphofructokinase (s7p), EC 2.7.1.11
   ATP + sedoheptulose 7-phosphate -> ADP + H+ + sedoheptulose 1,7-bisphosphate  (cytoplasm)
   Genes: RHTO_00494
   Note: Included by getModelFromHomology

17. sedoheptulose 1,7-bisphosphate D-glyceraldehyde-3-phosphate-lyase, EC 4.1.2.13
   sedoheptulose 1,7-bisphosphate -> D-erythrose 4-phosphate + dihydroxyacetone phosphate  (cytoplasm)
   Genes: RHTO_03043
   Note: Included by getModelFromHomology

18. phosphomannomutase, EC 5.4.2.8
   D-mannose 1-phosphate -> D-mannose 6-phosphate  (cytoplasm)
   Genes: RHTO_04193
   Note: Included by getModelFromHomology

19. ATP:D-fructose-6-phosphate 2-phosphotransferase, EC 2.7.1.105, 3.1.3.46
   ATP + beta-D-Fructose 6-phosphate -> ADP + beta-D-fructose 2,6-bisphosphate + H+  (cytoplasm)
   Genes: RHTO_00056
   Note: Included by getModelFromHomology

20. mannitol dehydrogenase, EC 1.1.1.138
   D-mannitol + NADP(+) -> D-fructose + H+ + NADPH  (cytoplasm)
   Genes: RHTO_00373
   Note: Included by getModelFromHomology